1496.3126.PATRIC.KEGGprot.bhi (csbl/cdifficile_diet_interactions): Glycine, serine and threonine metabolism
Organism: an organism or community that the file does not name
20 reactions and 32 genes.
The model file names no subsystems; reactions are grouped by the subsystem or pathway that their identifiers have in BiGG, VMH, KEGG or MetaCyc, so a group may be only a fragment of its pathway.
The model names genes by KEGG entries, such as fpl:Ferp_0598. These are probably homologs, not this organism's own genes.

1. L-O-Phosphoserine phosphohydrolase (rxn30983_c), EC 3.1.3.3
   phosphoserine + H2O -> L-Serine + Phosphate  (cytosol)
   Genes: fpl:Ferp_0598 or pdc:CDIF630_02014

2. Serine--Glyoxylate Aminotransferase (rxn33134_c), EC 2.6.1.45
   Glyoxalate + L-Serine <-> Hydroxypyruvate + Glycine  (cytosol)
   Genes: pcl:Pcal_1612 or cex:CSE_12940

3. Glycine Transaminase (rxn35212_c), EC 2.6.1.4, 2.6.1.44
   Glyoxalate + L-Glutamate <-> 2-Oxoglutarate + Glycine  (cytosol)
   Genes: pcl:Pcal_1612 or cex:CSE_12940

4. L-2,4-diaminobutyrate:2-oxoglutarate 4-aminotransferase (rxn04786_c), EC 2.6.1.-, 2.6.1.76
   L-Glutamate + L-Aspartate4-semialdehyde <-> L-2,4-Diaminobutyrate + 2-Oxoglutarate  (cytosol)
   Genes: pbh:AAW51_2718

5. 5,10-Methylenetetrahydrofolate:glycine hydroxymethyltransferase (rxn38130_c), EC 2.1.2.1
   L-Serine + Tetrahydrofolate <-> H2O + Glycine + 5-10-Methylenetetrahydrofolate  (cytosol)
   Genes: cdf:CD630_28340 or cdc:CD196_2568

6. Rxn0-5234.M.Chlamyexp.L-Allo-Threonine (rxn38981_c), EC 4.1.2.48, 4.1.2.49, 4.1.2.5
   L-Allothreonine <-> Glycine + Acetaldehyde  (cytosol)
   Genes: cdc:CD196_2431

7. Threonine Aldolase (rxn35214_c), EC 4.1.2.5
   L-Threonine <-> Glycine + Acetaldehyde  (cytosol)
   Genes: cdc:CD196_2431

8. Serine--Pyruvate Aminotransferase (rxn33642_c), EC 2.6.1.51
   Pyruvate + L-Serine <-> L-Alanine + Hydroxypyruvate  (cytosol)
   Genes: pcl:Pcal_1612 or cex:CSE_12940

9. L-Serine Ammonia-Lyase (rxn32961_c), EC 4.2.1.13, 4.3.1.17, 4.3.1.19
   L-Serine -> NH3 + Pyruvate  (cytosol)
   Genes: cdf:CD630_32220 or cdf:CD630_25140

10. R09800 (rxn16641_c), EC 3.5.4.44
   Ectoine + H2O <-> (2S)-2-acetamido-4-aminobutanoate  (cytosol)
   Genes: keb:GXN75_13265 or bkw:BkAM31D_11445 or bco:Bcell_3360 or amt:Amet_1194

11. Aspartate Kinase (rxn27724_c), EC 2.7.2.4
   ATP + L-Aspartate <-> 4-Phospho-L-aspartate + ADP  (cytosol)
   Genes: cdf:CD630_20540 or cdc:CD196_1185

12. Aspartate-Semialdehyde Dehydrogenase (rxn33374_c), EC 1.2.1.11
   NADPH + H+ + 4-Phospho-L-aspartate <-> NADP + Phosphate + L-Aspartate4-semialdehyde  (cytosol)
   Genes: kci:CKCE_0405 or cdf:CD630_32240

13. Homoserine Dehydrogenase (rxn27933_c), EC 1.1.1.3
   L-Homoserine + NAD <-> L-Aspartate4-semialdehyde + NADH + H+  (cytosol)
   Genes: cdc:CD196_1025 or cfu:CFU_2457 or cdc:CD196_1502

14. Homoserine Dehydrogenase (rxn27932_c), EC 1.1.1.3
   NADP + L-Homoserine <-> NADPH + H+ + L-Aspartate4-semialdehyde  (cytosol)
   Genes: cdc:CD196_1025 or cfu:CFU_2457 or cdc:CD196_1502

15. D-Serine Ammonia-Lyase (rxn32727_c), EC 4.3.1.18
   D-Serine -> NH3 + Pyruvate  (cytosol)
   Genes: ppr:PBPRA1270

16. Phosphoglycerate Dehydrogenase (rxn31801_c), EC 1.1.1.95
   NAD + 3-Phosphoglycerate <-> 3-Phosphonooxypyruvate + NADH + H+  (cytosol)
   Genes: cdf:CD630_09950 or lku:APS55_04210

17. Creatine amidinohydrolase (rxn01142_c), EC 3.5.3.3
   Creatine + H2O -> Sarcosine + Urea  (cytosol)
   Genes: apm:HIMB5_00002710 or mamo:A6B35_32655 or cfn:CFAL_02435

18. ATP:L-homoserine O-phosphotransferase (rxn38153_c), EC 2.7.1.39
   ATP + L-Homoserine -> ADP + H+ + O-Phospho-L-homoserine  (cytosol)
   Genes: cdc:CD196_1983 or hsw:Hsw_PA0101

19. O-Phospho-L-homoserine phospho-lyase (adding water) (rxn31088_c), EC 4.2.3.1, 4.2.99.2
   O-Phospho-L-homoserine + H2O -> Phosphate + L-Threonine  (cytosol)
   Genes: cdc:CD196_1982 or bcg:BCG9842_B3356

20. L-Threonine:NAD+ oxidoreductase (rxn33043_c), EC 1.1.1.103
   NAD + L-Threonine <-> L-2-Amino-acetoacetate + NADH + H+  (cytosol)
   Genes: fek:C1H87_02770

Genes: fpl:Ferp_0598, pdc:CDIF630_02014, keb:GXN75_13265, bkw:BkAM31D_11445, bco:Bcell_3360, amt:Amet_1194, pcl:Pcal_1612, cex:CSE_12940, cdf:CD630_20540, cdc:CD196_1185, cdc:CD196_1025, cfu:CFU_2457, cdc:CD196_1502, ppr:PBPRA1270, cdc:CD196_1982, bcg:BCG9842_B3356, cdf:CD630_09950, lku:APS55_04210, apm:HIMB5_00002710, mamo:A6B35_32655, cfn:CFAL_02435, cdc:CD196_1983, hsw:Hsw_PA0101, fek:C1H87_02770, cdf:CD630_32220, cdf:CD630_25140, cdf:CD630_28340, cdc:CD196_2568, kci:CKCE_0405, cdf:CD630_32240, cdc:CD196_2431, pbh:AAW51_2718